One subsystem of AGORA2 Salmonella enterica subsp enterica serovar Agona str 37 F 02, a genome-scale metabolic model of Salmonella enterica subsp enterica serovar Agona str 37 F 02, version 2.01: 3 reactions and 1 gene.

1. 3-fluorocyclohexadiene-cis,cis-1,2-diol-1-carboxylate:NAD+oxidoreductase (decarboxylating)
   3-Fluorocyclohexadiene-cis,cis-1,2-diol-1-carboxylate + NAD+ => 3-Fluorocatechol + CO2 + NADH  (cytosol)
   Genes: WP_001112174.1

2. 4-fluorocyclohexadiene-cis,cis-1,2-diol-1-carboxylate:NAD+oxidoreductase (decarboxylating)
   4-Fluorocyclohexadiene-cis,cis-1,2-diol-1-carboxylate + NAD+ <=> 4-Fluorocatechol + CO2 + NADH  (cytosol)
   Genes: WP_001112174.1

3. 5-Fluorocyclohexadiene-cis,cis-1,2-diol-1-carboxylate:NAD+oxidoreductase (decarboxylating)
   5-Fluorocyclohexadiene-cis,cis-1,2-diol-1-carboxylate + NAD+ <=> 4-Fluorocatechol + CO2 + NADH  (cytosol)
   Genes: WP_001112174.1

Subsystem: Fluorobenzoate degradation